AC (cumbof/muODE): hypotaurine degradation
Organism: an organism or community that the file does not name
23 reactions and 2 genes.

- H2O + NADP + 2,5-Dioxopentanoate <-> 2 H+ + NADPH + 2-Oxoglutarate in the cytosol. 2,5-dioxopentanoate:NADP+ 5-oxidoreductase (EC 1.2.1.3), encoded by CP102254_1_1737 or CP102254_1_1809.
- H2O + NAD + Acetaldehyde -> 2 H+ + NADH + Acetate in the cytosol. Acetaldehyde:NAD+ oxidoreductase (EC 1.2.1.3), encoded by CP102254_1_1737 or CP102254_1_1809.
- 2 H+ + NADH + beta-Alanine <-> H2O + NAD + 3-Aminopropanal in the cytosol. 3-aminopropanal:NAD+ oxidoreductase (EC 1.2.1.3), encoded by CP102254_1_1737 or CP102254_1_1809.
- H2O + NAD + D-Glyceraldehyde -> 2 H+ + NADH + Glycerate in the cytosol. D-Glyceraldehyde:NAD+ oxidoreductase (EC 1.2.1.3), encoded by CP102254_1_1737 or CP102254_1_1809.
- H2O + NADP + 4-Aminobutanal -> 2 H+ + NADPH + GABA in the cytosol. 4-Aminobutyraldehyde:NAD+ oxidoreductase (EC 1.2.1.3), encoded by CP102254_1_1737 or CP102254_1_1809.
- H2O + NAD + 4-Aminobutanal -> 2 H+ + NADH + GABA in the cytosol. 4-aminobutanal:NAD+ 1-oxidoreductase (EC 1.2.1.3), encoded by CP102254_1_1737 or CP102254_1_1809.
- H2O + NAD + Indoleacetaldehyde <-> 2 H+ + NADH + Indoleacetate in the cytosol. Indole-3-acetaldehyde:NAD+ oxidoreductase (EC 1.2.1.3), encoded by CP102254_1_1737 or CP102254_1_1809.
- H2O + NAD + 2-Propyn-1-al <-> 2 H+ + NADH + Propynoate in the cytosol. 2-Propyn-1-al:NAD+ oxidoreductase (EC 1.2.1.3), encoded by CP102254_1_1737 or CP102254_1_1809.
- 2 H2O + NAD + Glucurone -> 3 H+ + NADH + D-Glucarate in the cytosol. D-Glucuronolactone:NAD+ oxidoreductase (EC 1.2.1.3), encoded by CP102254_1_1737 or CP102254_1_1809.
- H2O + NAD + 4-Trimethylammoniobutanal <-> 2 H+ + NADH + gamma-butyrobetaine in the cytosol. 4-Trimethylammoniobutanal:NAD+ 1-oxidoreductase (EC 1.2.1.3), encoded by CP102254_1_1737 or CP102254_1_1809.
- H2O + NAD + Protocatechuatealdehyde <-> 2 H+ + NADH + Homoprotocatechuate in the cytosol. 3,4-Dihydroxyphenylacetaldehyde:NAD+ oxidoreductase (EC 1.2.1.3), encoded by CP102254_1_1737 or CP102254_1_1809.
- H2O + NAD + 3-Oxo-2-methylpropanoate <-> 2 H+ + NADH + Methylmalonate in the cytosol. (S)-Methylmalonate semialdehyde:NAD+ oxidoreductase (EC 1.2.1.3), encoded by CP102254_1_1737 or CP102254_1_1809.
- H2O + NAD + Imidazole acetaldehyde <-> 2 H+ + NADH + 4-Imidazoleacetate in the cytosol. Imidazole acetaldehyde:NAD+ oxidoreductase (EC 1.2.1.3), encoded by CP102254_1_1737 or CP102254_1_1809.
- H2O + NAD + 3alpha,7alpha-Dihydroxy-5beta-cholestan-26-al <-> 2 H+ + NADH + 3alpha,7alpha-Dihydroxy-5beta-cholestanate in the cytosol. 3alpha,7alpha-Dihydroxy-5beta-cholestan-26-al:NAD+ oxidoreductase (EC 1.2.1.3), encoded by CP102254_1_1737 or CP102254_1_1809.
- H2O + NAD + 3,4-Dihydroxymandelaldehyde <-> 2 H+ + NADH + Dihydroxymandelic acid in the cytosol. 3,4-Dihydroxymandelaldehyde:NAD+ oxidoreductase (EC 1.2.1.3), encoded by CP102254_1_1737 or CP102254_1_1809.
- H2O + NAD + 3-Methoxy-4-hydroxyphenylglycolaldehyde <-> 2 H+ + NADH + Vanillylmandelic acid in the cytosol. 3-Methoxy-4-hydroxyphenylglycolaldehyde:NAD+ oxidoreductase (EC 1.2.1.3), encoded by CP102254_1_1737 or CP102254_1_1809.
- H2O + NAD + 5-Hydroxyindoleacetaldehyde <-> 2 H+ + NADH + 5-Hydroxyindoleacetate in the cytosol. 5-Hydroxyindoleacetaldehyde:NAD+ oxidoreductase (EC 1.2.1.3), encoded by CP102254_1_1737 or CP102254_1_1809.
- H2O + NAD + N4-Acetylaminobutanal <-> 2 H+ + NADH + 4-Acetamidobutanoate in the cytosol. N4-Acetylaminobutanal:NAD+ oxidoreductase (EC 1.2.1.3), encoded by CP102254_1_1737 or CP102254_1_1809.
- H2O + NAD + 2-Chloroethanal <-> 2 H+ + NADH + Chloroacetic acid in the cytosol. Chloroacetaldehyde:NAD+ oxidoreductase (EC 1.2.1.3), encoded by CP102254_1_1809.
- H2O + NAD + Perillaldehyde <-> 2 H+ + NADH + Perillic acid in the cytosol. Aldehyde:NAD+ oxidoreductase (EC 1.2.1.3), encoded by CP102254_1_1737 or CP102254_1_1809.
- H2O + NAD + octanal <-> 2 H+ + NADH + octanoate in the cytosol. 1-octanal dehydrogenase (NAD+) (EC 1.2.1.3), encoded by CP102254_1_1737 or CP102254_1_1809.
- H2O + NAD + 1-Octanal <-> 2 H+ + NADH + octanoate in the cytosol. fatty aldehyde dehydrogenase (EC 1.2.1.3), encoded by CP102254_1_1737 or CP102254_1_1809.
- H2O + NAD + 3-Butyn-1-al <-> 2 H+ + NADH + 3-Butynoate in the cytosol. 3-Butyn-1-al:NAD+ oxidoreductase (EC 1.2.1.3), encoded by CP102254_1_1737 or CP102254_1_1809.

Genes: CP102254_1_1737, CP102254_1_1809